One carbon pool by folate in Lactobacillus sp. ASF360
Subsystem of Lactobacillus sp. ASF360 (Tjmoutinho/Lactobacillus), a genome-scale metabolic model of Lactobacillus sp. ASF360. It holds 8 reactions and 6 genes.
The model file names no subsystems; reactions are grouped by the subsystem or pathway that their identifiers have in BiGG, VMH, KEGG or MetaCyc, so a group may be only a fragment of its pathway.

1. 5,10-methylenetetrahydrofolate:NADP+ oxidoreductase (rxn00907_c), EC 1.5.1.5
   NADP + 5-10-Methylenetetrahydrofolate ⇌ NADPH + 5-10-Methenyltetrahydrofolate  (cytosol)
   Genes: (97137_._3_._peg_._1430 or 97137_._3_._peg_._1656) and (97137_._3_._peg_._1430 or 97137_._3_._peg_._1656)

2. 5,10-Methenyltetrahydrofolate 5-hydrolase(decyclizing) (rxn01211_c), EC 3.5.4.9
   H2O + 5-10-Methenyltetrahydrofolate ⇌ H+ + 10-Formyltetrahydrofolate  (cytosol)
   Genes: 97137_._3_._peg_._699 or ((97137_._3_._peg_._1430 or 97137_._3_._peg_._1656) and (97137_._3_._peg_._1430 or 97137_._3_._peg_._1656))

3. Formate:tetrahydrofolate ligase (ADP-forming) (rxn00690_c), EC 6.3.4.3
   ATP + Formate + Tetrahydrofolate ⇌ ADP + Phosphate + 10-Formyltetrahydrofolate  (cytosol)
   Genes: 97137_._3_._peg_._699

4. 5-Formyltetrahydrofolate:L-glutamate N-formiminotransferase (rxn02283_c), EC 2.1.2.5
   L-Glutamate + 5-Formyltetrahydrofolate ⇌ H+ + Tetrahydrofolate + N-Formyl-L-glutamate  (cytosol)
   Genes: 97137_._3_._peg_._1431

5. 5,6,7,8-Tetrahydrofolate:NADP+ oxidoreductase (rxn00686_c), EC 1.5.1.3
   NADP + Tetrahydrofolate ⇌ NADPH + H+ + Dihydrofolate  (cytosol)
   Genes: 97137_._3_._peg_._1028

6. Dihydrofolate:NADP+ oxidoreductase (rxn01602_c), EC 1.5.1.3
   NADP + Dihydrofolate ⇌ NADPH + H+ + Folate  (cytosol)
   Genes: 97137_._3_._peg_._1028

7. 5-Formyltetrahydrofolate cyclo-ligase (ADP-forming) (rxn01653_c), EC 6.3.3.2
   ATP + 5-Formyltetrahydrofolate → ADP + Phosphate + 5-10-Methenyltetrahydrofolate  (cytosol)
   Genes: 97137_._3_._peg_._1487

8. 5-methyltetrahydrofolate:NAD+ oxidoreductase (rxn04954_c), EC 1.5.1.20
   NADH + H+ + 5-10-Methylenetetrahydrofolate → NAD + 5-Methyltetrahydrofolate  (cytosol)